Biotin metabolism in an organism or community that the file does not name
Subsystem of Leptothrix_0 (cgj-tang/MAMBO_MCMC_run), a genome-scale metabolic model of an organism or community that the file does not name. It holds 3 reactions and 3 genes.
The model file names no subsystems; reactions are grouped by the subsystem or pathway that their identifiers have in BiGG, VMH, KEGG or MetaCyc, so a group may be only a fragment of its pathway.

1. 6-Carboxyhexanoyl-CoA:L-alanine C-carboxyhexanoyltransferase, EC 2.3.1.47
   L-Alanine + H+ + Pimeloyl-CoA -> CoA + CO2 + 8-Amino-7-oxononanoate  (cytosol_0)
   Genes: kb|g.1257.peg.2933

2. S-Adenosyl-L-methionine:8-amino-7-oxononanoate aminotransferase, EC 2.6.1.62
   S-Adenosyl-L-methionine + 8-Amino-7-oxononanoate <-> 7-8-Diaminononanoate + S-Adenosyl-4-methylthio-2-oxobutanoate  (cytosol_0)
   Genes: kb|g.1257.peg.2938

3. 7,8-Diaminononanoate:carbon-dioxide cyclo-ligase, EC 6.3.3.3
   ATP + CO2 + 7-8-Diaminononanoate -> ADP + Phosphate + 3 H+ + Dethiobiotin  (cytosol_0)
   Genes: kb|g.1257.peg.2031

Genes: kb|g.1257.peg.2933, kb|g.1257.peg.2031, kb|g.1257.peg.2938